Lysine biosynthesis in an organism or community that the file does not name
Subsystem of SRR9275506.asm1 (Gibbons-Lab/2021_microbiome_course_data), a genome-scale metabolic model of an organism or community that the file does not name. It holds 3 reactions and 3 genes.
The model file names no subsystems; reactions are grouped by the subsystem or pathway that their identifiers have in BiGG, VMH, KEGG or MetaCyc, so a group may be only a fragment of its pathway.

1. E N-acetyl-L,L-diaminopimelate aminotransferase, EC 2.6.1.-
   L-Glutamate + N-Acetyl-L-2-amino-6-oxopimelate ⇌ 2-Oxoglutarate + N6-Acetyl-LL-2,6-diaminoheptanedioate  (cytosol)
   Genes: k141_28_200
   Rhea 25315, 25316; KEGG R04467; MetaNetX MNXR95434

2. N-acetyl-L,L-diaminopimelate deacetylase, EC 3.5.1.47
   H2O + N6-Acetyl-LL-2,6-diaminoheptanedioate ⇌ LL-2,6-Diaminoheptanedioate + Acetate  (cytosol)
   Genes: k141_35_218
   Rhea 20405, 20406; KEGG R02733; MetaNetX MNXR97140

3. Dihydrodipicolinate reductase (NADH) reversible, EC 1.3.1.26
   2,3-Dihydrodipicolinate + H+ + NADH → NAD+ + 2,3,4,5-Tetrahydrodipicolinate  (cytosol)
   Genes: k141_12_14
   MetaNetX MNXR134417

Genes: k141_28_200, k141_35_218, k141_12_14